Exchange and demand reactions in Klebsiella pneumoniae UHKPC32
Subsystem of AGORA2 Klebsiella pneumoniae UHKPC32, a genome-scale metabolic model of Klebsiella pneumoniae UHKPC32, version 2.01. It holds 2 reactions.

Boundary reactions, cytoplasm, leaves the system: N-Methyl-2-oxoglutaramate.
Boundary reactions, extracellular, both ways: mucolactone.